FNEF8-bin_25_2_model_KBase_model (celawson87/reverseEcology): genome-scale metabolic model of an organism or community that the file does not name
File FNEF8-bin_25_2.xml in the GitHub repository celawson87/reverseEcology.

The model has 1218 reactions, 1360 metabolites and 724 genes. Metabolites by compartment: cytosol_0 1234, extracellular_0 126.
The model file names no subsystems; reactions are grouped by the subsystem or pathway that their identifiers have in BiGG, VMH, KEGG or MetaCyc, so a group may be only a fragment of its pathway.

Subsystems (reactions, genes):
- Reactions with no subsystem: 316, 266
- Transport: 71, 59
- Exchange and demand reactions: 66, 0
- Purine metabolism: 54, 43
- Pyrimidine metabolism: 44, 40
- Fatty acid biosynthesis: 27, 18
- Arginine and proline metabolism: 26, 25
- Glycine, serine and threonine metabolism: 24, 37
- Porphyrin and chlorophyll metabolism: 22, 21
- Glycolysis / Gluconeogenesis: 21, 29
- Valine, leucine and isoleucine degradation: 20, 21
- Histidine metabolism: 19, 23
- Fatty acid elongation: 18, 9
- Phenylalanine, tyrosine and tryptophan biosynthesis: 18, 19
- Alanine, aspartate and glutamate metabolism: 17, 24
- Cysteine and methionine metabolism: 16, 18
- Amino sugar and nucleotide sugar metabolism: 15, 19
- Folate biosynthesis: 14, 12
- Tryptophan metabolism: 14, 10
- Pentose and glucuronate interconversions: 14, 16
- Terpenoid backbone biosynthesis: 13, 10
- Lipopolysaccharide biosynthesis: 12, 13
- Citrate cycle (TCA cycle): 11, 12
- Pantothenate and CoA biosynthesis: 11, 9
- Nicotinate and nicotinamide metabolism: 11, 10
- Pentose phosphate pathway: 11, 13
- Galactose metabolism: 10, 13
- One carbon pool by folate: 10, 8
- Valine, leucine and isoleucine biosynthesis: 10, 6
- Ubiquinone and other terpenoid-quinone biosynthesis: 10, 14
- Pyruvate metabolism: 9, 10
- Propanoate metabolism: 9, 6
- Glycerophospholipid metabolism: 9, 7
- Starch and sucrose metabolism: 8, 16
- Streptomycin biosynthesis: 8, 11
- Vitamin B6 metabolism: 8, 7
- Lysine biosynthesis: 8, 7
- Riboflavin metabolism: 8, 5
- Glyoxylate and dicarboxylate metabolism: 7, 10
- Naphthalene degradation: 7, 6
- Peptidoglycan biosynthesis: 6, 5
- Fructose and mannose metabolism: 6, 7
- Primary bile acid biosynthesis: 6, 3
- Phenylalanine metabolism: 6, 10
- Methane metabolism: 5, 8
- Fatty Acid Degradation: 5, 15
- Tyrosine metabolism: 5, 9
- beta-Alanine metabolism: 5, 7
- Phenylpropanoid biosynthesis: 4, 1
- Inositol phosphate metabolism: 4, 3
- Geraniol degradation: 4, 3
- Carbon fixation in photosynthetic organisms: 4, 5
- D-Glutamine and D-glutamate metabolism: 4, 5
- Biotin metabolism: 4, 4
- Glutathione metabolism: 4, 12
- Sphingolipid metabolism: 3, 7
- Carotenoid biosynthesis: 3, 1
- alpha-Linolenic acid metabolism: 3, 2
- Nitrogen metabolism: 3, 4
- Atrazine degradation: 3, 2
- Steroid biosynthesis: 3, 2
- Cyanoamino acid metabolism: 3, 4
- Aminobenzoate degradation: 3, 3
- Drug metabolism - other enzymes: 3, 3
- Lysine degradation: 3, 4
- Chloroalkane and chloroalkene degradation: 3, 6
- Drug metabolism - cytochrome P450: 3, 5
- Thiamine metabolism: 3, 3
- Glycerolipid metabolism: 3, 7
- Limonene and pinene degradation: 2, 1
- glycerol-3-phosphate to cytochrome bo oxidase electron transfer: 2, 1
- Phosphonate and phosphinate metabolism: 2, 2
- Ascorbate and aldarate metabolism: 2, 4
- Carbon fixation pathways in prokaryotes: 2, 3
- Arachidonic acid metabolism: 2, 2
- Ether lipid metabolism: 2, 1
- Polycyclic aromatic hydrocarbon degradation: 2, 1
- Polyketide sugar unit biosynthesis: 2, 2
- Butanoate metabolism: 2, 3
- sophoraflavanone G biosynthesis: 2, 3
- adenosylcobalamin biosynthesis II (aerobic): 2, 1
- Synthesis and degradation of ketone bodies: 2, 3
- Sulfur metabolism: 2, 3
- Zeatin biosynthesis: 2, 1
- long-chain fatty acid activation: 2, 2
- Benzoate degradation: 1, 3
- Flavone and flavonol biosynthesis: 1, 1
- Caprolactam degradation: 1, 1
- superpathway of purines degradation in plants: 1, 1
- superpathway of (Kdo)2-lipid A biosynthesis: 1, 1
- (aminomethyl)phosphonate degradation: 1, 1
- echinatin biosynthesis: 1, 1
- 2-deoxy-D-glucose 6-phosphate degradation: 1, 1
- pyruvate fermentation to opines: 1, 3
- glycerol degradation I: 1, 1
- citrate lyase activation: 1, 2
- catechol degradation to beta-ketoadipate: 1, 1
- superpathway of phospholipid biosynthesis I (bacteria): 1, 1
- Clavulanic acid biosynthesis: 1, 1
- acetyl-CoA fermentation to butanoate II: 1, 3
- succinoglycan biosynthesis: 1, 1
- Indole alkaloid biosynthesis: 1, 1
- superoxide radicals degradation: 1, 3
- Taurine and hypotaurine metabolism: 1, 1
- superpathway of chorismate metabolism: 1, 2
- TCA cycle VII (acetate-producers): 1, 1
- rubber biosynthesis: 1, 1
- Lipid A-core biosynthesis (E. coli K-12): 1, 2
- superpathway of phospholipid biosynthesis II (plants): 1, 1
- ATP biosynthesis: 1, 5
- D-Alanine metabolism: 1, 3
- Penicillin and cephalosporin biosynthesis: 1, 1
- lactose degradation II: 1, 3
- Toluene degradation: 1, 2
- enterobacterial common antigen biosynthesis: 1, 2
- aerobic respiration I (cytochrome c): 1, 2
- Selenocompound metabolism: 1, 1
- Metabolism of xenobiotics by cytochrome P450: 1, 5
- pyruvate fermentation to hexanol (engineered): 1, 1
- Retinol metabolism: 1, 5
- L-lysine biosynthesis V: 1, 1
- Sesquiterpenoid and triterpenoid biosynthesis: 1, 1
- superpathway of cytosolic glycolysis (plants), pyruvate dehydrogenase and TCA cycle: 1, 3
- Styrene degradation: 1, 1
- superpathway of histidine, purine, and pyrimidine biosynthesis: 1, 1
- sedoheptulose bisphosphate bypass: 1, 3
- Glycosphingolipid biosynthesis - ganglio series: 1, 3
- L-cysteine degradation III: 1, 1
- superpathway of purine nucleotides de novo biosynthesis II: 1, 1
- Monoterpenoid biosynthesis: 1, 1
- 2'-deoxymugineic acid phytosiderophore biosynthesis: 1, 1

Biomass reaction GramNegativeBiomass auto biomass: 0.00309647 Pyridoxal phosphate + 0.00309647 Co2+ + 0.0841036 CTP + 0.010648 Dianteisoheptadecanoylphosphatidylglycerol + 0.241799 L-Isoleucine + 0.00309647 CoA + 0.200831 L-Aspartate + 0.427934 L-Alanine + 0.246697 L-Arginine + 0.00309647 FAD + 0.0761465 L-Cysteine + 0.00309647 ACP + 0.219088 L-Glutamate + 0.211073 L-Threonine + 0.352233 L-Valine + 0.154519 L-Phenylalanine + 0.00309647 Fe2+ + 0.010648 Anteisoheptadecanoylcardiolipin (B. subtilis) + RNA transcription + 0.00309647 Cl- + 0.00309647 Ca2+ + 0.00309647 10-Formyltetrahydrofolate + 0.0250106 Peptidoglycan polymer (n subunits) + 0.219088 L-Glutamine + 0.285438 L-Lysine + 0.0160207 TTP + 0.00309647 K+ + 0.375389 L-Leucine + 0.120677 L-Tyrosine + 0.010648 Phosphatidylglycerol dioctadecanoyl + 0.00309647 Calomide + 0.00309647 S-Adenosyl-L-methionine + 0.00309647 Siroheme + 0.00309647 Cu2+ + 0.00309647 Heme + 0.00309647 Mg + 0.00309647 Sulfate + 0.200831 L-Asparagine + 0.010648 Stearoylcardiolipin (B. subtilis) + 0.127801 L-Methionine + 0.00309647 Putrescine + 0.0908319 UTP + 35.5403 H2O + 0.00309647 Riboflavin + 0.00309647 Tetrahydrofolate + 0.010648 Diisoheptadecanoylphosphatidylglycerol + 0.00309647 NADP + 0.010648 Isoheptadecanoylcardiolipin (B. subtilis) + 0.00309647 Spermidine + 0.0160207 dGTP + 0.0250106 Bactoprenyl diphosphate + 0.010648 Dianteisoheptadecanoylphosphatidylethanolamine + 0.50987 Glycine + 0.0160207 dATP + 0.00309647 NAD + 40.1102 ATP + 0.00309647 Mn2+ + 0.00309647 GSH + Protein biosynthesis + DNA replication + 0.010648 Diisoheptadecanoylphosphatidylethanolamine + 0.184355 L-Proline + 0.00309647 fe3 + 0.00309647 Ubiquinone-8 + 0.00309647 Zn2+ + 0.0792636 L-Histidine + 0.0472019 L-Tryptophan + 0.135407 GTP + 0.010648 phosphatidylethanolamine dioctadecanoyl + 0.00309647 Menaquinone 8 + 0.179456 L-Serine + 0.0160207 dCTP + 0.00309647 2-Demethylmenaquinone 8 + 0.00309647 5-Methyltetrahydrofolate + 0.00309647 TPP + 0.0250106 core oligosaccharide lipid A => 0.484601 PPi + 0.00309647 Cobinamide + 0.00309647 Dimethylbenzimidazole + 39.9969 Phosphate + 0.0250106 Peptidoglycan polymer (n-1 subunits) + 40 ADP + 0.00309647 apo-ACP + Biomass + 40 H+